iYL1228 strain model KP12783: Alternate Carbon Metabolism
Organism: Klebsiella pneumoniae strain KP12783
129 reactions and 116 genes.

- (S)-Propane-1,2-diol [extracellular space] <-> (S)-Propane-1,2-diol [cytosol]. S-Propane-1,2-diol facilitated transport, encoded by pduF.
- (S)-Propane-1,2-diol -> H2O + Propanal in the cytosol. Propanediol dehydratase (EC 4.2.1.28), encoded by pduD and pduC and pduE.
- H2O + NADP+ + Propanal -> 2 H+ + NADPH + Propionate (n-C3:0) in the cytosol. Aldehyde dehydrogenase (propanal, NADP), encoded by aldB.
- ADP C10H12N5O10P2 + Propanoyl phosphate <-> ATP C10H12N5O13P3 + Propionate (n-C3:0) in the cytosol. Propionate kinase (EC 2.7.2.15), encoded by pduW or otsB or tdcD.
- CoA + NAD+ + Propanal -> H+ + NADH + Propanoyl-CoA in the cytosol. Methylmalonate-semialdehyde dehydrogenase (propanol) (EC 1.2.1.87), encoded by pduP.
- Phosphate + Propanoyl-CoA -> CoA + Propanoyl phosphate in the cytosol. Phosphate acetyltransferase (EC 2.3.1.222, 2.3.1.8), encoded by pta.
- 3-hydroxycinnamic acid + H+ + NADH + O2 -> 2,3-dihydroxicinnamic acid + H2O + NAD+ in the cytosol. 3-hydroxycinnamate hydroxylase (EC 1.14.13.127), encoded by mhpA.
- 2,3-dihydroxicinnamic acid + O2 -> H+ + 2-hydroxy-6-ketononatrienedioate in the cytosol. 2,3-dihydroxycinnamate 1,2-dioxygenase (EC 1.13.11.16), encoded by mhpB.
- H2O + 2-hydroxy-6-ketononatrienedioate -> Fumarate + H+ + 2-Oxopent-4-enoate in the cytosol. 2-hydroxy-6-ketononotrienedioate hydrolase (EC 3.7.1.14), encoded by mhpC.
- H2O + 2-Oxopent-4-enoate -> 4-Hydroxy-2-oxopentanoate in the cytosol. 2-oxopent-4-enoate hydratase (EC 4.2.1.80), encoded by mhpD.
- 4-Hydroxy-2-oxopentanoate -> Acetaldehyde + Pyruvate in the cytosol. 4-hydroxy-2-oxopentanoate aldolase (EC 4.1.2, 4.1.2.n4, 4.1.3.39), encoded by mhpE.
- Acetaldehyde + H2O + NAD+ -> Acetate + 2 H+ + NADH in the cytosol. Aldehyde dehydrogenase (acetaldehyde, NAD) (EC 1.2.1.3, 1.2.1.5), encoded by KPN_01018.
- Acetaldehyde + H2O + NADP+ -> Acetate + 2 H+ + NADPH in the cytosol. Aldehyde dehydrogenase (acetaldehyde, NADP) (EC 1.2.1.-, 1.2.1.4, 1.2.1.5), encoded by aldB.
- 2-Dehydro-3-deoxy-D-galactonate 6-phosphate <-> Glyceraldehyde 3-phosphate + Pyruvate in the cytosol. 2-dehydro-3-deoxy-6-phosphogalactonate aldolase (EC 4.1.2.21, 4.1.2.55), encoded by dgoA.
- 3-(3-hydroxy-phenyl)propionate + H+ + NADH + O2 -> 3-(2,3-Dihydroxyphenyl)propanoate + H2O + NAD+ in the cytosol. 3-(3-hydroxy-phenyl)propionate hydroxylase (EC 1.14.13.127), encoded by mhpA.
- 3-(2,3-Dihydroxyphenyl)propanoate + O2 -> H+ + 2-Hydroxy-6-oxonona-2,4-diene-1,9-dioate in the cytosol. 2,3-dihydroxypheylpropionate 1,2-dioxygenase (EC 1.13.11.16), encoded by mhpB.
- H2O + 2-Hydroxy-6-oxonona-2,4-diene-1,9-dioate -> H+ + 2-Oxopent-4-enoate + Succinate in the cytosol. 2-hydroxy-6-ketonona-2,4-dienedioic acid hydrolase (EC 3.7.1.14), encoded by mhpC.
- D-Ribulose 5-phosphate <-> D-Arabinose 5-phosphate in the cytosol. Arabinose-5-phosphate isomerase (EC 5.3.1.13), encoded by gutQ or yrbH.
- 1,4-alpha-D-glucan -> Maltohexaose in the cytosol. Alpha-amylase, encoded by amyA.
- Maltose C12H22O11 + Maltohexaose -> D-Glucose + Maltoheptaose in the cytosol. Amylomaltase (maltohexaose) (EC 2.4.1.25), encoded by malQ.
- Acetyl-CoA + D-Glucose <-> 6-Acetyl-D-glucose + CoA in the cytosol. D-glucose O-acetyltransferase (EC 2.3.1.79), encoded by maa.
- D-Glucose <-> D-Fructose in the cytosol. Xylose isomerase (EC 5.3.1.5), encoded by xylA.
- ATP C10H12N5O13P3 + D-Fructose -> ADP C10H12N5O10P2 + D-Fructose 6-phosphate + H+ in the cytosol. Hexokinase (D-fructose:ATP) (EC 2.7.1.1, 2.7.1.4), encoded by yajF or KPN_00516.
- Allulose 6-phosphate <-> D-Fructose 6-phosphate in the cytosol. Allulose 6-phosphate epimerase (EC 5.1.3, 5.1.3.-), encoded by KPN_01700.
- D-Fructose 6-phosphate + H2O -> D-Fructose + Phosphate in the cytosol. D-fructose 6-phosphate phosphatase, encoded by ybiV.
- D-Mannitol 1-phosphate + NAD+ <-> D-Fructose 6-phosphate + H+ + NADH in the cytosol. Mannitol-1-phosphate 5-dehydrogenase (EC 1.1.1.17), encoded by mtlD.
- D-Mannose 6-phosphate <-> D-Fructose 6-phosphate in the cytosol. Mannose-6-phosphate isomerase (EC 5.3.1.8), encoded by manA.
- NAD+ + D-Sorbitol 6-phosphate <-> D-Fructose 6-phosphate + H+ + NADH in the cytosol. Sorbitol-6-phosphate dehydrogenase (EC 1.1.1.140), encoded by srlD.
- H2O + Maltoheptaose -> D-Glucose + Maltohexaose in the cytosol. Maltodextrin glucosidase (maltoheptaose) (EC 3.2.1.20), encoded by KPN_00852 or malZ.
- H2O + Maltohexaose -> D-Glucose + Maltopentaose in the cytosol. Maltodextrin glucosidase (maltohexaose) (EC 3.2.1.20), encoded by KPN_00852 or malZ.
- Maltose C12H22O11 + Maltopentaose -> D-Glucose + Maltohexaose in the cytosol. Amylomaltase (maltopentaose) (EC 2.4.1.25), encoded by malQ.
- Maltohexaose + Phosphate <-> D-Glucose 1-phosphate + Maltopentaose in the cytosol. Maltodextrin phosphorylase (maltohexaose) (EC 2.4.1.1), encoded by malP.
- Maltopentaose + Phosphate <-> D-Glucose 1-phosphate + Maltotetraose in the cytosol. Maltodextrin phosphorylase (maltopentaose) (EC 2.4.1.1), encoded by malP.
- Maltoheptaose + Phosphate <-> D-Glucose 1-phosphate + Maltohexaose in the cytosol. Maltodextrin phosphorylase (maltoheptaose) (EC 2.4.1.1), encoded by malP.
- D-Glucose 1-phosphate <-> D-Glucose 6-phosphate in the cytosol. Phosphoglucomutase (EC 5.4.2.2, 5.4.2.5, 5.4.2.8), encoded by yqaB or pgm.
- D-Glucose 6-phosphate + UDPglucose -> H+ + Alpha,alpha'-Trehalose 6-phosphate + UDP C9H11N2O12P2 in the cytosol. Alpha,alpha-trehalose-phosphate synthase (UDP-forming) (EC 2.4.1.15), encoded by otsA.
- H2O + Alpha,alpha'-Trehalose 6-phosphate -> D-Glucose 6-phosphate + D-Glucose in the cytosol. Trehalose-6-phosphate hydrolase (EC 3.2.1.122, 3.2.1.93), encoded by treC.
- H2O + Alpha,alpha'-Trehalose 6-phosphate -> Phosphate + Trehalose in the cytosol. Trehalose-phosphatase (EC 3.1.3.12), encoded by otsB or tdcD.
- H2O + Trehalose -> 2 D-Glucose in the cytosol. Alpha,alpha-trehalase (EC 3.2.1.28), encoded by treF.
- Alpha-D-Galactose 1-phosphate + UDPglucose <-> D-Glucose 1-phosphate + UDPgalactose in the cytosol. UDPglucose--hexose-1-phosphate uridylyltransferase (EC 2.7.7.12), encoded by galT.
- UDPglucose <-> UDPgalactose in the cytosol. UDPglucose 4-epimerase (EC 5.1.3.2), encoded by galE.
- Maltose C12H22O11 + Maltotetraose -> D-Glucose + Maltopentaose in the cytosol. Amylomaltase (maltotetraose) (EC 2.4.1.25), encoded by malQ.
- H2O + Maltopentaose -> D-Glucose + Maltotetraose in the cytosol. Maltodextrin glucosidase (maltopentaose) (EC 3.2.1.20, 3.2.1.74), encoded by KPN_00852 or malZ.
- H2O + Maltotetraose -> D-Glucose + Maltotriose C18H32O16 in the cytosol. Maltodextrin glucosidase (maltotetraose), encoded by KPN_00852 or malZ.
- Maltose C12H22O11 + Maltotriose C18H32O16 -> D-Glucose + Maltotetraose in the cytosol. Amylomaltase (maltotriose) (EC 2.4.1.25), encoded by malQ.
- H2O + Maltotriose C18H32O16 -> D-Glucose + Maltose C12H22O11 in the cytosol. Maltodextrin glucosidase (maltotriose) (EC 3.2.1.20), encoded by KPN_00852 or malZ.
- Acetyl-CoA + Maltose C12H22O11 <-> Acetyl-maltose + CoA in the cytosol. Maltose O-acetyltransferase (EC 2.3.1.79), encoded by maa.
- 1,4-alpha-D-glucan -> Maltohexaose in the periplasm. Alpha-amylase (periplasm), encoded by malS.
- Arbutin 6-phosphate + H2O -> D-Glucose 6-phosphate + Hydroquinone in the cytosol. Arbutin 6-phosphate glucohydrolase (EC 3.2.1.86), encoded by bglA.
- Adenosine + H2O -> Adenine + D-Ribose in the cytosol. Adenosine hydrolase (EC 3.2.2.1, 3.2.2.7, 3.2.2.8), encoded by rihC.
- ATP C10H12N5O13P3 + D-Ribose -> ADP C10H12N5O10P2 + H+ + Alpha-D-Ribose 5-phosphate in the cytosol. Ribokinase (EC 2.7.1.15), encoded by rbsK.
- Alpha-D-Ribose 1-phosphate <-> Alpha-D-Ribose 5-phosphate in the cytosol. Phosphopentomutase (EC 5.4.2, 5.4.2.2, 5.4.2.7), encoded by deoB.
- H2O + Alpha-D-Ribose 5-phosphate -> Phosphate + D-Ribose in the cytosol. Ribose 5-phosphate phosphatase, encoded by ybiV.
- D-Glyceraldehyde + H+ + NADH <-> Glycerol + NAD+ in the cytosol. Alcohol dehydrogenase (glycerol) (EC 1.1.1.21, 1.1.1.72), encoded by KPN_01952.
- Glycerol + NAD+ -> Dihydroxyacetone + H+ + NADH in the cytosol. Glycerol dehydrogenase (EC 1.1.1.6), encoded by dhaD or gldA.
- ATP C10H12N5O13P3 + Dihydroxyacetone -> ADP C10H12N5O10P2 + Dihydroxyacetone phosphate + H+ in the cytosol. Dihydroxyacetone kinase (EC 2.7.1.29), encoded by dhaK.
- L-Fuculose 1-phosphate <-> Dihydroxyacetone phosphate + L-Lactaldehyde in the cytosol. L-fuculose 1-phosphate aldolase (EC 4.1.2.17), encoded by fucA or ygbL.
- Glycerol 3-phosphate + NADP+ <-> Dihydroxyacetone phosphate + H+ + NADPH in the cytosol. Glycerol-3-phosphate dehydrogenase (NADP) (EC 1.1.1.94), encoded by gpsA.
- L-Rhamnulose 1-phosphate <-> Dihydroxyacetone phosphate + L-Lactaldehyde in the cytosol. Rhamnulose-1-phosphate aldolase (EC 4.1.2.19), encoded by rhaD.
- H2O + L-Lactaldehyde + NAD+ -> 2 H+ + L-Lactate + NADH in the cytosol. Lactaldehyde dehydrogenase (EC 1.2.1.22), encoded by aldA.
- Dihydroxyacetone + Phosphoenolpyruvate -> Dihydroxyacetone phosphate + Pyruvate in the cytosol. Dihydroxyacetone phosphotransferase (EC 2.7.1.121), encoded by dhaL and dhaK and ptsI and dhaM and ptsH.
- ATP C10H12N5O13P3 + Glycerol -> ADP C10H12N5O10P2 + Glycerol 3-phosphate + H+ in the cytosol. Glycerol kinase (EC 2.7.1.30), encoded by glpK.
- Glycerol 3-phosphate + H2O -> Glycerol + Phosphate in the cytosol. Glycerol-3-phosphatase (EC 3.1.3.2, 3.1.3.21), encoded by ybiV.
- H2O + NAD+ + Phenylacetaldehyde -> 2 H+ + NADH + Phenylacetic acid in the cytosol. Aldehyde dehydrogenase (phenylacetaldehyde, NAD) (EC 1.2.1.39, 1.2.1.5), encoded by feaB.
- ATP C10H12N5O13P3 + CoA + Phenylacetic acid -> AMP C10H12N5O7P + Phenylacetyl-CoA + Diphosphate in the cytosol. Phenylacetate-CoA ligase (EC 6.2.1.30), encoded by paaK.
- D-Allose 6-phosphate <-> Allulose 6-phosphate in the cytosol. Allose 6-phosphate isomerase (EC 5.3.1.6), encoded by KPN_01125.
- D-Altronate -> 2-Dehydro-3-deoxy-D-gluconate + H2O in the cytosol. Altronate hydrolase (EC 4.2.1.7), encoded by uxaA.
- 2-Dehydro-3-deoxy-D-gluconate + ATP C10H12N5O13P3 -> 2-Dehydro-3-deoxy-D-gluconate 6-phosphate + ADP C10H12N5O10P2 + H+ in the cytosol. 2-dehydro-3-deoxygluconokinase (EC 2.7.1.178, 2.7.1.45), encoded by kdgK.
- N-Acetyl-D-mannosamine 6-phosphate <-> N-Acetyl-D-glucosamine 6-phosphate in the cytosol. N-acetylmannosamine 6-phosphate epimerase (EC 5.1.3.9), encoded by nanE.
- N-Acetyl-D-glucosamine 6-phosphate + H2O -> Acetate + D-Glucosamine 6-phosphate in the cytosol. N-acetylglucosamine-6-phosphate deacetylase (EC 3.5.1.25), encoded by nagA.
- D-Glucosamine 6-phosphate + H2O -> D-Fructose 6-phosphate + Ammonium in the cytosol. Glucosamine-6-phosphate deaminase (EC 3.5.99.6), encoded by nagB.
- L-Arabinose <-> L-Ribulose in the cytosol. L-arabinose isomerase (EC 5.3.1.4, 5.3.1.5), encoded by araA.
- ATP C10H12N5O13P3 + L-Ribulose -> ADP C10H12N5O10P2 + H+ + L-Ribulose 5-phosphate in the cytosol. L-ribulokinase (L-ribulose) (EC 2.7.1.16), encoded by araB.
- L-Ribulose 5-phosphate <-> D-Xylulose 5-phosphate in the cytosol. L-ribulose-phosphate 4-epimerase (EC 5.1.3.4), encoded by sgaE.
- L-ascorbate-6-phosphate + H2O -> 3-keto-L-gulonate-6-phosphate + H+ in the cytosol. L-ascorbate 6-phosphate lactonase (EC 3.1.1, 3.1.1.-), encoded by yjfR.
- Acetyl-CoA + Butyrate (n-C4:0) -> Acetate + Butanoyl-CoA in the cytosol. Acetyl-CoA:butyrate-CoA transferase (EC 2.8.3.8), encoded by KPN_02054 and KPN_01538.
- Cytidine + H2O -> Cytosine + D-Ribose in the cytosol. Cytidine hydrolase (EC 3.2.2.3, 3.2.2.8), encoded by rihC or KPN_01912.
- 2,3-diaminopropionate + H2O -> 2 Ammonium + Pyruvate in the cytosol. 2,3-diaminopropionate amonnia lyase (EC 4.3.1.15), encoded by KPN_00963.
- 2,5-diketo-D-gluconate + H+ + NADPH -> 2-Dehydro-L-gulonate + NADP+ in the cytosol. 2,5-diketo-D-gluconate reductase, encoded by dkgB or dkgA.
- L-Fucose <-> L-fuculose in the cytosol. L-fucose isomerase (EC 5.3.1.3), encoded by fucI.
- ATP C10H12N5O13P3 + L-fuculose -> ADP C10H12N5O10P2 + L-Fuculose 1-phosphate + H+ in the cytosol. L-fuculokinase (EC 2.7.1.51), encoded by fucK.
- ATP C10H12N5O13P3 + D-Fructose 1-phosphate -> ADP C10H12N5O10P2 + D-Fructose 1,6-bisphosphate + H+ in the cytosol. Fructose-1-phosphate kinase (EC 2.7.1.56), encoded by fruK.
- Glycerol 2-phosphate + H2O -> Glycerol + Phosphate in the periplasm. Glycerol 2-phosphate phosphatase (periplasmic) (EC 3.1.3.19), encoded by aphA.
- D-Galactarate -> 5-Dehydro-4-deoxy-D-glucarate + H2O in the cytosol. Galactarate dehydratase (EC 4.2.1.42), encoded by garD.
- 5-Dehydro-4-deoxy-D-glucarate -> 2-Hydroxy-3-oxopropanoate + Pyruvate in the cytosol. 5-dehydro-4-deoxyglucarate aldolase (EC 4.1.2.20), encoded by garL.
- D-Galactonate -> 2-Dehydro-3-deoxy-D-galactonate + H2O in the cytosol. Galactonate dehydratase (EC 4.2.1.140, 4.2.1.6), encoded by dgoD.
- 2-Dehydro-3-deoxy-D-galactonate + ATP C10H12N5O13P3 -> 2-Dehydro-3-deoxy-D-galactonate 6-phosphate + ADP C10H12N5O10P2 + H+ in the cytosol. 2-dehydro-3-deoxygalactonokinase (EC 2.7.1.178, 2.7.1.58), encoded by dgoK.
- Beta D-Galactose -> D-Galactose in the periplasm. Aldose-1-epimerase (EC 5.1.3.3), encoded by galM.
- H2O + Melibiose C12H22O11 -> D-Galactose + D-Glucose in the cytosol. A-galactosidase (melibiose) (EC 3.2.1.22), encoded by KPN_00852 or malZ or melA or KPN_04203 or melA or KPN_04203.
- ATP C10H12N5O13P3 + D-Galactose <-> ADP C10H12N5O10P2 + Alpha-D-Galactose 1-phosphate + H+ in the cytosol. Galactokinase (EC 2.7.1.6), encoded by galK.
- D-Glucarate -> 5-Dehydro-4-deoxy-D-glucarate + H2O in the cytosol. Glucarate dehydratase (EC 4.2.1.40), encoded by gudD or gudX.
- ATP C10H12N5O13P3 + D-Gluconate -> 6-Phospho-D-gluconate + ADP C10H12N5O10P2 + H+ in the cytosol. Gluconokinase (EC 2.7.1.12), encoded by gntK.
- D-Glucuronate <-> D-Fructuronate in the cytosol. Glucuronate isomerase (D-glucuronate) (EC 5.3.1.12), encoded by uxaC.
- D-Galacturonate <-> D-Tagaturonate in the cytosol. Glucuronate isomerase (D-galacturonate) (EC 5.3.1.12), encoded by uxaC.
- D-Altronate + NAD+ <-> H+ + NADH + D-Tagaturonate in the cytosol. Tagaturonate reductase (EC 1.1.1.58), encoded by uxaB.
- H+ + Hydroxypyruvate + NADH -> (R)-Glycerate + NAD+ in the cytosol. Hydroxypyruvate reductase (NADH) (EC 1.1.1.26, 1.1.1.29, 1.1.1.81), encoded by ycdW.
- H+ + Hydroxypyruvate + NADPH -> (R)-Glycerate + NADP+ in the cytosol. Hydroxypyruvate reductase (NADPH) (EC 1.1.1, 1.1.1.79, 1.1.1.81), encoded by ycdW.
- Acetyl-CoA + Hexanoate (n-C6:0) -> Acetate + Hexanoyl-CoA (n-C6:0CoA) in the cytosol. Acetyl-CoA:hexanoate-CoA transferase (EC 2.8.3.8), encoded by KPN_02054 and KPN_01538.
- H2O + Lactose C12H22O11 -> D-Galactose + D-Glucose in the periplasm. B-galactosidase (EC 3.2.1.108, 3.2.1.23), encoded by bglX.
- L-Lyxose -> L-Xylulose in the cytosol. Lyxose isomerase (EC 5.3.1.-), encoded by rhaA.
- ATP C10H12N5O13P3 + L-Xylulose -> ADP C10H12N5O10P2 + H+ + L-Xylulose 5-phosphate in the cytosol. L-xylulokinase (EC 2.7.1.53), encoded by araB.
- D-Mannonate -> 2-Dehydro-3-deoxy-D-gluconate + H2O in the cytosol. D-mannonate hydrolyase (EC 4.2.1.8), encoded by KPN_02604.
- 2-Oxobutanoate + CoA -> Formate + Propanoyl-CoA in the cytosol. 2-Oxobutanoate formate lyase (EC 2.3.1, 2.3.1.54), encoded by (pflB and pflA) or (yfiD and pflA and pflB).
- ATP C10H12N5O13P3 + D-Tagatose 6-phosphate -> ADP C10H12N5O10P2 + H+ + D-Tagatose 1,6-biphosphate in the cytosol. Phosphofructokinase (EC 2.7.1.11, 2.7.1.144, 2.7.1.56), encoded by pfkA.
- 2-Phosphoglycolate + H2O -> Glycolate C2H3O3 + Phosphate in the cytosol. Phosphoglycolate phosphatase (EC 3.1.3.18), encoded by gph.
- D-Mannose 1-phosphate <-> D-Mannose 6-phosphate in the cytosol. Phosphomannomutase (EC 5.4.2.8), no gene assigned.
- H2O + D-Mannose 6-phosphate -> D-Mannose + Phosphate in the cytosol. Mannose 6-phosphate phosphatase, encoded by ybiV.
- 2-Deoxy-D-ribose 1-phosphate <-> 2-Deoxy-D-ribose 5-phosphate in the cytosol. Phosphopentomutase 2 (deoxyribose) (EC 5.4.2.7), encoded by deoB.
- 2-Deoxy-D-ribose 5-phosphate -> Acetaldehyde + Glyceraldehyde 3-phosphate in the cytosol. Deoxyribose-phosphate aldolase (EC 4.1.2.4), encoded by deoC.
- ATP C10H12N5O13P3 + D-Ribose 1,5-bisphosphate -> ADP C10H12N5O10P2 + 5-Phospho-alpha-D-ribose 1-diphosphate in the cytosol. Ribose-1,5-bisphosphokinase (EC 2.7.4.23), encoded by phnN.
- H2O + Alpha-D-Ribose 5-phosphate -> Phosphate + D-Ribose in the periplasm. Ribose 5-phosphate phosphatase, encoded by aphA.
- L-Rhamnose <-> L-Rhamnulose in the cytosol. L-rhamnose isomerase (EC 5.3.1.14), encoded by rhaA.
- ATP C10H12N5O13P3 + L-Rhamnulose -> ADP C10H12N5O10P2 + H+ + L-Rhamnulose 1-phosphate in the cytosol. Rhamnulokinase (EC 2.7.1.5), encoded by rhaB.
- 2-Oxoglutarate + O2 + Taurine C2H7NO3S -> Aminoacetaldehyde + CO2 + H+ + Sulfite + Succinate in the cytosol. Taurine dioxygenase (EC 1.14.11.17), encoded by tauD.
- ATP C10H12N5O13P3 + Lipid A Disaccharide -> ADP C10H12N5O10P2 + H+ + 2,3,2'3'-Tetrakis(beta-hydroxymyristoyl)-D-glucosaminyl-1,6-beta-D-glucosamine 1,4'-bisphosphate in the cytosol. Tetraacyldisaccharide 4'kinase (EC 2.7.1.130), encoded by lpxK.
- H2O + Trehalose -> 2 D-Glucose in the periplasm. Alpha,alpha-trehalase (periplasm) (EC 3.2.1.28), encoded by treA.
- H2O + UDP-N-acetyl-D-galactosamine -> N-Acetyl-D-galactosamine 1-phosphate + 2 H+ + UMP C9H11N2O9P in the periplasm. UDP-N-acetyl-D-galactosamine pyrophosphohydrolase (periplasm) (EC 3.6.1.45), encoded by ushA.
- H2O + UDP-N-acetyl-D-glucosamine -> N-Acetyl-D-glucosamine 1-phosphate + 2 H+ + UMP C9H11N2O9P in the periplasm. UDP-N-acetyl-D-glucosamine pyrophosphohydrolase (periplasm) (EC 3.6.1.45), encoded by ushA.
- H2O + UDPgalactose -> Alpha-D-Galactose 1-phosphate + 2 H+ + UMP C9H11N2O9P in the periplasm. UDPgalactose pyrophosphohydrolase (EC 3.6.1.45), encoded by ushA.
- Alpha-D-Galactose 1-phosphate + H2O -> D-Galactose + Phosphate in the periplasm. D-galactose 1-phosphatase (EC 3.1.3.94), encoded by agp.
- H2O + UDPglucose -> D-Glucose 1-phosphate + 2 H+ + UMP C9H11N2O9P in the periplasm. UDPglucose pyrophosphohydrolase (EC 3.6.1.45, 3.6.1.8, 3.6.1.9), encoded by ushA.
- H2O + UDP-D-glucuronate -> D-Glucuronate 1-phosphate + 2 H+ + UMP C9H11N2O9P in the periplasm. UDP-D-glucuronate pyrophosphohydrolase (periplasm), encoded by ushA.
- H2O + Uridine -> D-Ribose + Uracil in the cytosol. Uridine hydrolase (EC 3.2.2.3), encoded by KPN_01912 or rihC.
- D-Xylose <-> D-Xylulose in the cytosol. Xylose isomerase (EC 5.3.1.5), encoded by xylA.
- ATP C10H12N5O13P3 + D-Xylulose -> ADP C10H12N5O10P2 + H+ + D-Xylulose 5-phosphate in the cytosol. Xylulokinase (EC 2.7.1.17), encoded by xylB or KPN_02542 or araB.
- Gamma-glutamyl-gamma-butyraldehyde + H2O + NADP+ <-> Gamma-glutamyl-gamma aminobutyric acid + 2 H+ + NADPH in the cytosol. Gamma-glutamyl-gamma aminobutyric acid dehydrogenase (EC 1.2.1.-), encoded by KPN_01018.
- Gamma-glutamyl-gamma aminobutyric acid + H2O -> 4-Aminobutanoate + L-Glutamate in the cytosol. Gamma-glutamyl-gamma-aminobutyric acid hydrolase (EC 3.5.1.94), encoded by KPN_01020.
- ATP C10H12N5O13P3 + L-Glutamate + Putrescine -> ADP C10H12N5O10P2 + Gamma-glutamyl-putrescine + H+ + Phosphate in the cytosol. Gamma glutamyl putrescine synthase (EC 6.3.1.11), encoded by KPN_01021.
- Gamma-glutamyl-putrescine + H2O + O2 -> Gamma-glutamyl-gamma-butyraldehyde + Hydrogen peroxide + Ammonium in the cytosol. Gamma glutamyl putrescine oxidase, encoded by KPN_01017.